MetaCyc:L-valine biosynthesis in an organism or community that the file does not name
Subsystem of Model Exported from COBRA Toolbox (emilpaulitz/PCM), a genome-scale metabolic model of an organism or community that the file does not name. It holds 7 reactions and 4 genes.

reaction | equation | compartment | EC | gene rule | PMID
R01214: L-Valine:2-oxoglutarate aminotransferase | alpha-Ketoglutarate, 2-Oxoglutarate + L-Valine <-> Glutamate + 3-Methyl-2-oxobutanoate | chloroplast | 2.6.1.42 | - | -
R01209: 2,3-Dihydroxy-3-methylbutanoate hydro-lyase | (R)-2,3-dihydroxy-3-methylbutanoate <-> H2O, water + 3-Methyl-2-oxobutanoate | chloroplast | 4.2.1.9 | HYC85_003227 | -
R04441: (R)-2,3-Dihydroxy-3-methylbutanoate hydro-lyase | (R)-2,3-dihydroxy-3-methylbutanoate <-> H2O, water + 3-Methyl-2-oxobutanoate | chloroplast | 4.2.1.9 | HYC85_003227 | -
R00006: pyruvate:pyruvate acetaldehydetransferase (decarboxylating); | 2 Pyruvate + H+, proton -> CO2, carbon dioxide + 2-Acetolactate | chloroplast | 2.2.1.6 | HYC85_029129 | -
R03051: 2,3-Dihydroxy-3-methylbutanoate:NADP+ oxidoreductase (isomerizing) | NADPH + H+, proton + 2-Acetolactate <-> NADP+ + (R)-2,3-dihydroxy-3-methylbutanoate | chloroplast | 1.1.1.86 | HYC85_014202 or lcl_JACBKZ010000006.1_prot_KAF5948245.1_1089 | -
R04439: (R)-2,3-dihydroxy-3-methylbutanoate:NADP+ oxidoreductase (isomerizing) | NADP+ + (R)-2,3-dihydroxy-3-methylbutanoate <-> NADPH + H+, proton + 2-Acetolactate | chloroplast | 1.1.1.86 | HYC85_014202 or lcl_JACBKZ010000006.1_prot_KAF5948245.1_1089 | -
R00226: pyruvate:pyruvate acetaldehydetransferase (decarboxylating); | 2 Pyruvate + H+, proton -> CO2, carbon dioxide + 2-Acetolactate | chloroplast | 2.2.1.6 | HYC85_029129 | -

Genes: HYC85_029129, HYC85_003227, HYC85_014202, lcl_JACBKZ010000006.1_prot_KAF5948245.1_1089